# Terpenoid backbone biosynthesis - Sphingopyxis sp. 113P3
KEGG pathway sphp00900
Organism: Sphingopyxis sp. 113P3 (Prokaryotes > Bacteria > Alphaproteobacteria > Sphingopyxis)
Derived from the reference map by orthology, which does not show that the pathway is active here.
Class: Metabolism > Metabolism of terpenoids and polyketides

Terpenoids, also known as isoprenoids, are a large class of natural products consisting of isoprene (C5) units. There are two biosynthetic pathways, the mevalonate pathway and the non-mevalonate pathway or the MEP/DOXP pathway, for the terpenoid building blocks: isopentenyl diphosphate (IPP) and dimethylallyl diphosphate (DMAPP). The action of prenyltransferases then generates higher-order building blocks: geranyl diphosphate (GPP), farsenyl diphosphate (FPP), and geranylgeranyl diphosphate (GGPP), which are the precursors of monoterpenoids (C10), sesquiterpenoids (C15), and diterpenoids (C20), respectively. Condensation of these building blocks gives rise to the precursors of sterols (C30) and carotenoids (C40). The MEP/DOXP pathway is absent in higher animals and fungi, but in green plants the MEP/DOXP and mevalonate pathways co-exist in separate cellular compartments. The MEP/DOXP pathway, operating in the plastids, is responsible for the formation of essential oil monoterpenes and linalyl acetate, some sesquiterpenes, diterpenes, and carotenoids and phytol. The mevalonate pathway, operating in the cytosol, gives rise to triterpenes, sterols, and most sesquiterpenes.

[C5 isoprenoid biosynthesis, non-mevalonate pathway (module M00096, partly present)]
(1) D-Glyceraldehyde 3-phosphate + Pyruvate <=> 1-Deoxy-D-xylulose 5-phosphate. Pyruvate + D-Glyceraldehyde 3-phosphate <=> 1-Deoxy-D-xylulose 5-phosphate + CO2 (R05636, EC 2.2.1.7). Catalysed by 1-deoxy-D-xylulose-5-phosphate synthase: LH20_18305.
(2) 1-Deoxy-D-xylulose 5-phosphate => 2-C-Methyl-D-erythritol 4-phosphate. 2-C-Methyl-D-erythritol 4-phosphate + NADP+ <=> 1-Deoxy-D-xylulose 5-phosphate + NADPH + H+ (R05688, EC 1.1.1.267). Catalysed by 1-deoxy-D-xylulose-5-phosphate reductoisomerase: LH20_13965.
(3) 2-C-Methyl-D-erythritol 4-phosphate => 4-(Cytidine 5'-diphospho)-2-C-methyl-D-erythritol. 2-C-Methyl-D-erythritol 4-phosphate + CTP <=> 4-(Cytidine 5'-diphospho)-2-C-methyl-D-erythritol + Diphosphate (R05633, EC 2.7.7.60). Catalysed by 2-C-methyl-D-erythritol 4-phosphate cytidylyltransferase / 2-C-methyl-D-erythritol 2,4-cyclodiphosphate synthase: ispDF (LH20_11850).
(4) 4-(Cytidine 5'-diphospho)-2-C-methyl-D-erythritol => 2-Phospho-4-(cytidine 5'-diphospho)-2-C-methyl-D-erythritol. 4-(Cytidine 5'-diphospho)-2-C-methyl-D-erythritol + ATP <=> 2-Phospho-4-(cytidine 5'-diphospho)-2-C-methyl-D-erythritol + ADP (R05634, EC 2.7.1.148). Catalysed by 4-diphosphocytidyl-2-C-methyl-D-erythritol kinase: LH20_11535.
(5) 2-Phospho-4-(cytidine 5'-diphospho)-2-C-methyl-D-erythritol => 2-C-Methyl-D-erythritol 2,4-cyclodiphosphate. 2-Phospho-4-(cytidine 5'-diphospho)-2-C-methyl-D-erythritol <=> 2-C-Methyl-D-erythritol 2,4-cyclodiphosphate + CMP (R05637, EC 4.6.1.12). Catalysed by 2-C-methyl-D-erythritol 4-phosphate cytidylyltransferase / 2-C-methyl-D-erythritol 2,4-cyclodiphosphate synthase: ispDF.
(6) 2-C-Methyl-D-erythritol 2,4-cyclodiphosphate => 1-Hydroxy-2-methyl-2-butenyl 4-diphosphate. 2-C-Methyl-D-erythritol 2,4-cyclodiphosphate + 2 Reduced ferredoxin <=> 1-Hydroxy-2-methyl-2-butenyl 4-diphosphate + H2O + 2 Oxidized ferredoxin (R08689, EC 1.17.7.1). Catalysed by (E)-4-hydroxy-3-methylbut-2-enyl-diphosphate synthase: LH20_02985. Alternatively: 1-Hydroxy-2-methyl-2-butenyl 4-diphosphate + H2O + Oxidized flavodoxin <=> 2-C-Methyl-D-erythritol 2,4-cyclodiphosphate + Reduced flavodoxin (R10859, EC 1.17.7.3). Catalysed by (E)-4-hydroxy-3-methylbut-2-enyl-diphosphate synthase: LH20_02985.
(7) 1-Hydroxy-2-methyl-2-butenyl 4-diphosphate => Isopentenyl diphosphate. 1-Hydroxy-2-methyl-2-butenyl 4-diphosphate + 2 Reduced ferredoxin + 2 H+ <=> Isopentenyl diphosphate + 2 Oxidized ferredoxin + H2O (R05884, EC 1.17.7.4). Catalysed by 4-hydroxy-3-methylbut-2-en-1-yl diphosphate reductase: ispH (LH20_10085).
(8) Isopentenyl diphosphate <=> Dimethylallyl diphosphate. Reaction R01123. No gene is listed for this step.

[C10-C20 isoprenoid biosynthesis, bacteria (module M00364, partly present)]
(1) Dimethylallyl diphosphate + Isopentenyl diphosphate => Geranyl diphosphate. Dimethylallyl diphosphate + Isopentenyl diphosphate <=> Diphosphate + Geranyl diphosphate (R01658, EC 2.5.1.1). Catalysed by farnesyl diphosphate synthase: LH20_15970.
(2) Geranyl diphosphate + Isopentenyl diphosphate => trans,trans-Farnesyl diphosphate. Geranyl diphosphate + Isopentenyl diphosphate <=> Diphosphate + trans,trans-Farnesyl diphosphate (R02003, EC 2.5.1.10). Catalysed by farnesyl diphosphate synthase: LH20_15970.
(3) trans,trans-Farnesyl diphosphate + Isopentenyl diphosphate => Geranylgeranyl diphosphate. Reaction R02061. No gene is listed for this step.

[Further reactions]
Acetyl-CoA <=> Acetoacetyl-CoA. 2 Acetyl-CoA <=> CoA + Acetoacetyl-CoA (R00238, EC 2.3.1.16, 2.3.1.9). Catalysed by acetyl-CoA C-acetyltransferase: LH20_03575, LH20_06645, LH20_08535, LH20_08595, LH20_12725, LH20_00795, LH20_02080, LH20_22115.
1-Hydroxy-2-methyl-2-butenyl 4-diphosphate => Dimethylallyl diphosphate. Dimethylallyl diphosphate + 2 Oxidized ferredoxin + H2O <=> 1-Hydroxy-2-methyl-2-butenyl 4-diphosphate + 2 Reduced ferredoxin + 2 H+ (R08210, EC 1.17.7.4). Catalysed by 4-hydroxy-3-methylbut-2-en-1-yl diphosphate reductase: ispH.
trans,trans-Farnesyl diphosphate => di-trans,poly-cis-Undecaprenyl diphosphate. trans,trans-Farnesyl diphosphate + 8 Isopentenyl diphosphate <=> di-trans,poly-cis-Undecaprenyl diphosphate + 8 Diphosphate (R06447, EC 2.5.1.31). Catalysed by undecaprenyl diphosphate synthase: LH20_13975.
trans,trans-Farnesyl diphosphate => all-trans-Octaprenyl diphosphate. trans,trans-Farnesyl diphosphate + 5 Isopentenyl diphosphate <=> all-trans-Octaprenyl diphosphate + 5 Diphosphate (R09248, EC 2.5.1.90). Catalysed by octaprenyl-diphosphate synthase: LH20_07645.

[Compounds on the reference map, across all species]
Pyruvate; Acetyl-CoA; D-Glyceraldehyde 3-phosphate; Isopentenyl diphosphate; Dimethylallyl diphosphate; Acetoacetyl-CoA; Geranyl diphosphate; Geranylgeranyl diphosphate; (S)-3-Hydroxy-3-methylglutaryl-CoA; (R)-Mevalonate; trans,trans-Farnesyl diphosphate; (R)-5-Phosphomevalonate; (2E,6E)-Farnesol; (R)-5-Diphosphomevalonate; all-trans-Hexaprenyl diphosphate; cis-1,4-Polyisoprene; 2-trans,6-trans-Farnesal; all-trans-Nonaprenyl diphosphate; all-trans-Octaprenyl diphosphate; all-trans-Heptaprenyl diphosphate; Protein C-terminal S-farnesyl-L-cysteine; di-trans,poly-cis-Undecaprenyl diphosphate; Protein C-terminal S-farnesyl-L-cysteine methyl ester; Phytyl diphosphate; ditrans,polycis-Polyprenyl diphosphate; Polyprenol; 2-C-Methyl-D-erythritol 4-phosphate; 4-(Cytidine 5'-diphospho)-2-C-methyl-D-erythritol; 2-Phospho-4-(cytidine 5'-diphospho)-2-C-methyl-D-erythritol; 1-Deoxy-D-xylulose 5-phosphate; 2-C-Methyl-D-erythritol 2,4-cyclodiphosphate; 1-Hydroxy-2-methyl-2-butenyl 4-diphosphate; Isoprene; 2-cis,6-trans-Farnesyl diphosphate; all-trans-Decaprenyl diphosphate; trans,octacis-Decaprenyl diphosphate; Farnesylcysteine; 2-cis,6-cis-Farnesyl diphosphate; tritrans,heptacis-Undecaprenyl diphosphate; trans,polycis-Polyprenyl diphosphate; S-Farnesyl protein; trans,trans-Farnesyl phosphate; Isopentenyl phosphate; (R)-Mevalonate 3-phosphate; (R)-Mevalonate 3,5-bisphosphate; trans-Anhydromevalonate 5-phosphate

[Related pathways]
Glycolysis / Gluconeogenesis; Steroid biosynthesis; Ubiquinone and other terpenoid-quinone biosynthesis; Cysteine and methionine metabolism; Carotenoid biosynthesis
